Tyrosine metabolism in Salmonella enterica subsp enterica serovar Enteritidis str CDC 2010K 1594
Subsystem of AGORA2 Salmonella enterica subsp enterica serovar Enteritidis str CDC 2010K 1594, a genome-scale metabolic model of Salmonella enterica subsp enterica serovar Enteritidis str CDC 2010K 1594, version 2.01. It holds 14 reactions and 17 genes.

1. 3-Hydroxyphenylacetate,NADH:oxygen oxidoreductase (3-hydroxylating), EC 1.14.13.3
   3-Hydroxyphenylacetate + proton + Nicotinamide adenine dinucleotide - reduced + O2 -> (3,4-dihydroxyphenyl)acetate + Water + Nicotinamide adenine dinucleotide  (cytosol)
   Genes: SEEE1594_RS35115

2. 3,4-dihydroxyphenylacetate 2,3-dioxygenase, EC 1.13.11.15
   (3,4-dihydroxyphenyl)acetate + O2 -> 5-Carboxymethyl-2-hydroxymuconate semialdehyde + proton  (cytosol)
   Genes: SEEE1594_RS35095

3. 4 carboxy 2 hydroxymuconate 6 semialdehyde dehydrogenase, EC 1.1.1.312
   5-Carboxymethyl-2-hydroxymuconate semialdehyde + Water + Nicotinamide adenine dinucleotide -> 5-Carboxymethyl-2-hydroxymuconate + 2 proton + Nicotinamide adenine dinucleotide - reduced  (cytosol)
   Genes: SEEE1594_RS35100

4. 5 carboxymethyl 2 hydroxymuconate delta isomerase, EC 5.3.3.10
   5-Carboxymethyl-2-hydroxymuconate <-> 5-Carboxy-2-oxohept-3-enedioate  (cytosol)
   Genes: SEEE1594_RS35090

5. 5 carboxy 2 oxohept 3 enedioate decarboxylation, EC 4.1.1.68
   5-Carboxy-2-oxohept-3-enedioate + proton -> 2-Hydroxyhepta-2-4-dienedioate + Carbon dioxide  (cytosol)
   Genes: SEEE1594_RS35105

6. 2-hydroxyhepta-2,4-diene-1,7-dioate isomerase, EC 4.1.1.68
   2-Hydroxyhepta-2-4-dienedioate <-> 2-Oxohept-3-ene-1,7-dioate  (cytosol)
   Genes: SEEE1594_RS35105

7. 2-oxo-hept-3-ene-1,7-dioate hydratase, EC 4.2.1.-
   2-Oxohept-3-ene-1,7-dioate + Water -> 2,4-Dihydroxyhept-2-enedioate  (cytosol)
   Genes: SEEE1594_RS35085

8. 2,4-dihydroxyhept-2-ene-1,7-dioic acid aldolase, EC 4.1.2.52
   2,4-Dihydroxyhept-2-enedioate -> Pyruvate + Succinic semialdehyde  (cytosol)
   Genes: SEEE1594_RS35080

9. 4-hydroxyphenylacetate,nadh[c]:oxygen oxidoreductase (3-hydroxylating), EC 1.14.13.3
   4-hydroxyphenylacetate + proton + Nicotinamide adenine dinucleotide - reduced + O2 -> (3,4-dihydroxyphenyl)acetate + Water + Nicotinamide adenine dinucleotide  (cytosol)
   Genes: SEEE1594_RS35115

10. Arogenate dehydrogenase (NAD+), EC 1.3.1.43
   L-Arogenate + Nicotinamide adenine dinucleotide <-> Carbon dioxide + Nicotinamide adenine dinucleotide - reduced + L-tyrosine  (cytosol)
   Genes: 882874.3.2103_10_23.peg

11. 2-iminoacetate synthase
   S-Adenosyl-L-methionine + Nicotinamide adenine dinucleotide phosphate - reduced + L-tyrosine <-> 5-Deoxyadenosine + proton + Iminoglycine + L-methionine + Nicotinamide adenine dinucleotide phosphate + p-Cresol  (cytosol)
   Genes: 882874.3.4381.peg

12. Tyrosine Transaminase, EC 2.6.1.1, 2.6.1.5, 2.6.1.57, 2.6.1.9
   2-Oxoglutarate + L-tyrosine <-> 3-(4-hydroxyphenyl)pyruvate + L-glutamate  (cytosol)
   Genes: 882874.3.129_21.peg or 882874.3.1995_21.peg or 882874.3.2390_21.peg or 882874.3.3008_20.peg or 882874.3.3561_21.peg or 882874.3.3605_21.peg or 882874.3.4547_16.peg

13. prephenate dehydrogenase, EC 1.3.1.12
   Nicotinamide adenine dinucleotide + Prephenate -> 3-(4-hydroxyphenyl)pyruvate + Carbon dioxide + Nicotinamide adenine dinucleotide - reduced  (cytosol)
   Genes: 882874.3.2103_10_23.peg

14. PrephenateNADP+ oxidoreductase(decarboxylating), EC 1.3.1.13
   Nicotinamide adenine dinucleotide phosphate + Prephenate -> 3-(4-hydroxyphenyl)pyruvate + Carbon dioxide + Nicotinamide adenine dinucleotide phosphate - reduced  (cytosol)
   Genes: SEEE1594_RS34055